Histidine metabolism in Staphylococcus aureus (strain MSSA476)
Subsystem of Path2Models BMID000000141228, a genome-scale metabolic model of Staphylococcus aureus (strain MSSA476). It holds 15 reactions and 16 genes.
The model assigns no subsystems; reactions are grouped by the KEGG pathway of their KEGG reaction, so a group may be only a fragment of its pathway. Arrows are two-way because the pipeline did not curate directions.

1. 4-imidazolone-5-propanoate amidohydrolase, EC 3.5.2.7
   H(+) + H2O + 4-Imidazolone-5-propanoate ⇌ H(+) + N-formimidoyl-L-glutamate(1-)  (intracellular)
   Genes: SAS2223

2. N-Formimino-L-glutamate formiminohydrolase, EC 3.5.3.8
   H2O + N-formimidoyl-L-glutamate(1-) ⇌ formamide + L-glutamate  (intracellular)
   Genes: SAS2226

3. 5-Amino-2-oxopentanoate:2-oxoglutarate aminotransferase, EC 2.6.1.9
   3-(imidazol-4-yl)-2-oxopropyl phosphate(2-) + L-glutamate ⇌ L-histidinol phosphate(1-) + 2-oxoglutarate  (intracellular)
   Genes: SAS0689 or SAS2562

4. R04558, EC 2.4.2.-, 4.1.3.-
   H(+) + D-erythro-1-(imidazol-4-yl)glycerol 3-phosphate(2-) + 5-amino-1-(5-phospho-D-ribosyl)imidazole-4-carboxamide(2-) + L-glutamate ⇌ 5-[(5-phospho-1-deoxy-D-ribulos-1-ylimino)methylamino]-1-(5-phospho-D-ribosyl)imidazole-4-carboxamide + L-glutamine zwitterion  (intracellular)
   Genes: SAS2558 or SAS2560

5. N-(5'-Phospho-D-ribosylformimino)-5-amino-1- (5''-phospho-D-ribosyl)-4-imidazolecarboxamide ketol-isomerase, EC 5.3.1.16
   1-(5-phospho-D-ribosyl)-5-[(5-phospho-D-ribosylamino)methylideneamino]imidazole-4-carboxamide(4-) ⇌ 5-[(5-phospho-1-deoxy-D-ribulos-1-ylimino)methylamino]-1-(5-phospho-D-ribosyl)imidazole-4-carboxamide  (intracellular)
   Genes: SAS2559

6. 5-Formiminotetrahydrofolate:L-glutamate N-formiminotransferase, EC 2.1.2.5, 4.3.1.4
   L-glutamate + 5-formimidoyltetrahydrofolate(2-) ⇌ N-formimidoyl-L-glutamate(1-) + (6S)-5,6,7,8-tetrahydrofolate  (intracellular)
   Genes: SAS2226

7. 4,5-Dihydro-4-oxo-5-imidazolepropanoate hydro-lyase, EC 4.2.1.49
   H(+) + 4-Imidazolone-5-propanoate ⇌ H(+) + H2O + trans-urocanate  (intracellular)
   Genes: SAS2224

8. L-histidine ammonia-lyase (urocanate-forming), EC 4.3.1.3
   NH4(+) + trans-urocanate ⇌ L-histidine zwitterion  (intracellular)
   Genes: SAS0008

9. L-histidinal:NAD+ oxidoreductase, EC 1.1.1.23
   H2O + L-histidinal + NAD(+) ⇌ 2 H(+) + NADH(2-) + L-histidine zwitterion  (intracellular)
   Genes: SAS2563

10. Imidazole acetaldehyde:NAD+ oxidoreductase, EC 1.2.1.3
   2 H(+) + NADH(2-) + imidazole-4-acetate ⇌ imidazole-4-acetaldehyde + H2O + NAD(+)  (intracellular)
   Genes: SAS0142 or SAS1844 or SAS2025

11. L-Histidinol:NAD+ oxidoreductase, EC 1.1.1.23
   H(+) + NADH(2-) + L-histidinal ⇌ L-histidinol(1+) + NAD(+)  (intracellular)
   Genes: SAS2563

12. 1-(5-phospho-D-ribosyl)-ATP:diphosphate phospho-alpha-D-ribosyl-transferase, EC 2.4.2.17
   ATP + 5-phosphoribosyl diphosphate ⇌ diphosphate(3-) + 1-(5-phospho-D-ribosyl)-ATP  (intracellular)
   Genes: SAS2564

13. Phosphoribosyl-ATP pyrophosphohydrolase, EC 3.6.1.31
   H(+) + diphosphate(3-) + 1-(5-phosphoribosyl)-5'-AMP ⇌ 1-(5-phospho-D-ribosyl)-ATP + H2O  (intracellular)
   Genes: SAS2557

14. D-erythro-1-(Imidazol-4-yl)glycerol 3-phosphate hydro-lyase, EC 4.2.1.19
   3-(imidazol-4-yl)-2-oxopropyl phosphate(2-) + H2O ⇌ D-erythro-1-(imidazol-4-yl)glycerol 3-phosphate(2-)  (intracellular)
   Genes: SAS2561

15. 1-(5-phospho-D-ribosyl)-AMP 1,6-hydrolase, EC 3.5.4.19
   1-(5-phospho-D-ribosyl)-5-[(5-phospho-D-ribosylamino)methylideneamino]imidazole-4-carboxamide(4-) ⇌ 1-(5-phosphoribosyl)-5'-AMP + H2O  (intracellular)
   Genes: SAS2557